DL (cumbof/muODE): tetracenomycin C biosynthesis
Organism: an organism or community that the file does not name
3 reactions and 3 genes.

1. malonyl-CoA carboxy-lyase (acetyl-CoA-forming) (rxn00174_c0), EC 4.1.1.9
   H+ + Malonyl-CoA → CO2 + Acetyl-CoA  (cytosol)
   Genes: CP102280_1_2312

2. Methylmalonyl-CoA carboxy-lyase (rxn03674_c0), EC 4.1.1.9
   Methylmalonyl-CoA → CO2 + Propionyl-CoA  (cytosol)
   Genes: (CP102280_1_1561 and CP102280_1_1564) or CP102280_1_2312

3. methylmalonyl-CoA carboxy-lyase (rxn15539_c0), EC 4.1.1.9
   H+ + L-methylmalonyl-CoA → CO2 + Propionyl-CoA  (cytosol)
   Genes: (CP102280_1_1561 and CP102280_1_1564) or CP102280_1_2312

Genes: CP102280_1_2312, CP102280_1_1561, CP102280_1_1564